One subsystem of AGORA 1.03 Arcobacter butzleri RM4018, a genome-scale metabolic model of Arcobacter butzleri RM4018: 3 reactions and 4 genes.

reaction | equation | compartment | EC | gene rule | PMID
Superoxide Dismutase | 2 H+ + 2 superoxide => Hydrogen peroxide + O2 | cytosol | 1.15.1.1 | g.1095.peg.539 | -
hydrogen peroxide reductase (thioredoxin) | Hydrogen peroxide + Reduced thioredoxin => 2 H2O + Oxidized thioredoxin | cytosol | 1.11.1.15, 1.11.1.16 | g.1095.peg.85 or g.1095.peg.1627 | -
Hydrogen-Peroxide:Hydrogen-Peroxide Oxidoreductase Ec:1.11.1.6 | 2 Hydrogen peroxide => 2 H2O + O2 | cytosol | - | g.1095.peg.280 or g.1095.peg.280 | -

Genes: g.1095.peg.539, g.1095.peg.85, g.1095.peg.1627, g.1095.peg.280

Subsystem: ROS detoxification